Cardiolipin Biosynthesis CL(8:0/i-13:0/a-25:0/a-25:0) (SMP0432884)

Organism: Mus musculus
Category: Metabolite Pathway / Metabolic

Summary
Cardiolipin (CL) is an important component of the inner mitochondrial membrane where it constitutes about 20% of the total lipid composition. It is essential for the optimal function of numerous enzymes that are involved in mitochondrial energy metabolism (Wikipedia). Cardiolipin biosynthesis occurs mainly in the mitochondria, but there also exists an alternative synthesis route for CDP-diacylglycerol that takes place in the endoplasmic reticulum. This second route may supplement this pathway. All membrane-localized enzymes are coloured dark green in the image. First, dihydroxyacetone phosphate (or glycerone phosphate) from glycolysis is used by the cytosolic enzyme glycerol-3-phosphate dehydrogenase [NAD(+)] to synthesize sn-glycerol 3-phosphate. Second, the mitochondrial outer membrane enzyme glycerol-3-phosphate acyltransferase esterifies an acyl-group to the sn-1 position of sn-glycerol 3-phosphate to form 1-acyl-sn-glycerol 3-phosphate (lysophosphatidic acid or LPA). Third, the enzyme 1-acyl-sn-glycerol-3-phosphate acyltransferase converts LPA into phosphatidic acid (PA or 1,2-diacyl-sn-glycerol 3-phosphate) by esterifying an acyl-group to the sn-2 position of the glycerol backbone. PA is then transferred to the inner mitochondrial membrane to continue cardiolipin synthesis. Fourth, magnesium-dependent phosphatidate cytidylyltransferase catalyzes the conversion of PA into CDP-diacylglycerol. Fifth, CDP-diacylglycerol--glycerol-3-phosphate 3-phosphatidyltransferase synthesizes phosphatidylglycerophosphate (PGP). Sixth, phosphatidylglycerophosphatase and protein-tyrosine phosphatase dephosphorylates PGP to form phosphatidylglycerol (PG). Last, cardiolipin synthase catalyzes the synthesis of cardiolipin by transferring a phosphatidyl group from a second CDP-diacylglycerol to PG. It requires a divalent metal cation cofactor.

References
PMID 3027100, PMID 3755721, PMID 3015943, PMID 1721057, PMID 16682971, PMID 16141072